One subsystem of SRR9275410.asm1 (Gibbons-Lab/2021_microbiome_course_data), a genome-scale metabolic model of an organism or community that the file does not name: 3 reactions.
The model file names no subsystems; reactions are grouped by the subsystem or pathway that their identifiers have in BiGG, VMH, KEGG or MetaCyc, so a group may be only a fragment of its pathway.

1. Creatinase
   Creatine cytosol + H2O => Sarcosine + Urea  (cytosol)

2. Sarcosine oxidase  tetrahydrofolate dependent
   O2 + Sarcosine + 5,6,7,8-Tetrahydrofolate => Glycine + Hydrogen peroxide + 5,10-Methylenetetrahydrofolate  (cytosol)

3. Gamma glutamyl gamma aminobutyric acid dehydrogenase
   Gamma-glutamyl-gamma-butyraldehyde + H2O + NAD+ <=> Gamma-glutamyl-gamma aminobutyric acid + 2 H+ + NADH  (cytosol)

Subsystem: Alternate Carbon and Nitrogen source, Amines and Polyamines Metabolism